861.4 (emmamglass/ProbioticsAndWomensHealth): Ubiquinone and other terpenoid-quinone biosynthesis
Organism: Fusobacterium ulcerans
14 reactions and 14 genes.
The model file names no subsystems; reactions are grouped by the subsystem or pathway that their identifiers have in BiGG, VMH, KEGG or MetaCyc, so a group may be only a fragment of its pathway.
The model names genes by KEGG entries, such as crs:FQB35_03005. These are probably homologs, not this organism's own genes.

1. R08774, EC 2.1.1.201
   2-Polyprenyl-6-methoxy-1,4-benzoquinone + S-Adenosyl-L-methionine <=> 2-Polyprenyl-3-methyl-6-methoxy-1,4-benzoquinone + S-Adenosyl-homocysteine + H+  (cytosol)
   Genes: crs:FQB35_03005 or cki:Calkr_2324 or nvr:FEJ81_01955

2. S-Adenosyl-L-Methione:Demethylmenaquinone Methyltransferase, EC 2.1.1.163
   2dmmq7 + S-Adenosyl-L-methionine <=> mql7 + S-Adenosyl-homocysteine + H+  (cytosol)
   Genes: crs:FQB35_03005 or cki:Calkr_2324 or nvr:FEJ81_01955

3. S-adenosyl-L-methione:demethylmenaquinol methyltransferase, EC 2.1.1.163
   Demethylmenaquinol + S-Adenosyl-L-methionine <=> Menaquinol + S-Adenosyl-homocysteine + H+  (cytosol)
   Genes: crs:FQB35_03005 or cki:Calkr_2324 or nvr:FEJ81_01955

4. R05614, EC 2.1.1.64
   2-Octaprenyl-3-methyl-5-hydroxy-6-methoxy-1,4-benzoquinone + S-Adenosyl-L-methionine <=> Ubiquinone-8 + S-Adenosyl-homocysteine + 3 H+  (cytosol)
   Genes: deh:cbdbA631

5. S-Adenosyl-L-Methionine:3-(All-Trans-Octaprenyl)Benzene-1,2-Diol 2-O-Methyltransferase, EC 2.1.1.222
   2-Octaprenyl-6-hydroxyphenol + S-Adenosyl-L-methionine <=> 2-Octaprenyl-6-methoxyphenol + S-Adenosyl-homocysteine + H+  (cytosol)
   Genes: deh:cbdbA631

6. S-Adenosyl-L-Methionine:3-Polyprenylcatechol 1-O-Methyltransferase;, EC 2.1.1.-, 2.1.1.222
   3-Polyprenylcatechol + S-Adenosyl-L-methionine <=> 2-Polyprenyl-6-methoxyphenol + S-Adenosyl-homocysteine + H+  (cytosol)
   Genes: deh:cbdbA631

7. R08781, EC 2.1.1.114, 2.1.1.64
   2-Polyprenyl-3-methyl-5-hydroxy-6-methoxy-1,4-benzoquinone + S-Adenosyl-L-methionine <=> S-Adenosyl-homocysteine + Q  (cytosol)
   Genes: deh:cbdbA631

8. Nadh:Menaquinone Oxidoreductase, EC 1.6.5.2
   NADH + H+ + mql7 <=> NAD + Menaquinol  (cytosol)
   Genes: fva:FV113G1_01850 or dat:HRM2_16600 or slim:SCL_2206 or bbp:BBPR_1114

9. rxn03397_c, EC 2.1.1.201
   2-Octaprenyl-6-methoxy-1,4-benzoquinone + S-Adenosyl-L-methionine => 2-Octaprenyl-3-methyl-6-methoxy-1,4-benzoquinone + S-Adenosyl-homocysteine + H+  (cytosol)
   Genes: crs:FQB35_03005 or cki:Calkr_2324 or nvr:FEJ81_01955

10. rxn04674, EC 2.1.1.163
   Demethylphylloquinone + S-Adenosyl-L-methionine => Vitamin K1 + S-Adenosyl-homocysteine + H+  (cytosol)
   Genes: crs:FQB35_03005 or cki:Calkr_2324 or nvr:FEJ81_01955

11. RXN-2562, EC 2.1.1.95
   delta-Tocopherol + S-Adenosyl-L-methionine => beta-Tocopherol + S-Adenosyl-homocysteine + H+  (cytosol)
   Genes: toq:HCG51_14305

12. S-adenosyl-L-methionine:gamma-tocopherol 5-O-methyltransferase, EC 2.1.1.95
   gamma-Tocopherol + S-Adenosyl-L-methionine => Vitamin E + S-Adenosyl-homocysteine + H+  (cytosol)
   Genes: toq:HCG51_14305

13. Tyrosine Transaminase, EC 2.6.1.1, 2.6.1.5, 2.6.1.57
   L-Tyrosine + 2-Oxoglutarate <=> p-hydroxyphenylpyruvate + L-Glutamate  (cytosol)
   Genes: ful:C4N20_11620 or mdv:C5Q96_00430 or eat:EAT1b_3021 or ful:C4N20_15410

14. 1,4-dihydroxy-2-naphthoyl-CoA hydrolase, EC 3.1.2.28
   1,4-Dihydroxy-2-naphthoyl-CoA + H2O => 1-4-Dihydroxy-2-naphthoate + CoA + H+  (cytosol)
   Genes: ful:C4N20_11840

Genes: crs:FQB35_03005, cki:Calkr_2324, nvr:FEJ81_01955, toq:HCG51_14305, ful:C4N20_11620, mdv:C5Q96_00430, eat:EAT1b_3021, ful:C4N20_15410, fva:FV113G1_01850, dat:HRM2_16600, slim:SCL_2206, bbp:BBPR_1114, ful:C4N20_11840, deh:cbdbA631